Nitrogen metabolism in Helicobacter pylori (strain Lithuania75)
Subsystem of Path2Models BMID000000142168, a genome-scale metabolic model of Helicobacter pylori (strain Lithuania75). It holds 10 reactions and 8 genes.
The model assigns no subsystems; reactions are grouped by the KEGG pathway of their KEGG reaction, so a group may be only a fragment of its pathway. Arrows are two-way because the pipeline did not curate directions.

1. L-Glutamate:ammonia ligase (ADP-forming) (MNXR32767_i), EC 6.3.1.2
   H(+) + L-glutamine zwitterion + ADP + phosphate <-> NH4(+) + ATP + L-glutamate  (intracellular)
   Genes: HPLT_02535

2. L-Glutamate:NADP+ oxidoreductase (deaminating) (MNXR33333_i), EC 1.4.1.13, 1.4.1.2, 1.4.1.3, 1.4.1.4
   H2O + NADP(+) + L-glutamate <-> H(+) + NH4(+) + 2-oxoglutarate + NADPH  (intracellular)
   Genes: HPLT_05315 or HPLT_03350

3. L-glutamate:NAD+ oxidoreductase (deaminating) (MNXR32818_i), EC 1.4.1.2, 1.4.1.3, 1.4.1.4
   H2O + NAD(+) + L-glutamate <-> H(+) + NADH(2-) + NH4(+) + 2-oxoglutarate  (intracellular)
   Genes: HPLT_05315 or HPLT_03350

4. L-glutamate:NAD+ oxidoreductase (transaminating) (MNXR31608_i), EC 1.4.1.14
   H(+) + NADH(2-) + 2-oxoglutarate + L-glutamine zwitterion <-> NAD(+) + 2 L-glutamate  (intracellular)
   Genes: HPLT_03350 or HPLT_05315

5. L-Glutamate:NADP+ oxidoreductase (transaminating) (MNXR31609_i), EC 1.4.1.13
   H(+) + 2-oxoglutarate + L-glutamine zwitterion + NADPH <-> NADP(+) + 2 L-glutamate  (intracellular)
   Genes: HPLT_03350 or HPLT_05315

6. Formamide amidohydrolase (MNXR2273_i), EC 3.5.1.49
   formamide + H2O <-> NH4(+) + formate  (intracellular)
   Genes: HPLT_06195

7. Reduced flavodoxin:dinitrogen oxidoreductase (ATP-hydrolysing) (MNXR59798_i), EC 1.19.6.1
   H2O + ATP + 6 a reduced flavodoxin + dinitrogen <-> 2 NH4(+) + 6 an oxidized flavodoxin + ADP + phosphate  (intracellular)
   Genes: HPLT_05790

8. reduced ferredoxin:dinitrogen oxidoreductase (ATP-hydrolysing) (MNXR56267_i), EC 1.18.6.1
   8 H(+) + 8 reduced ferredoxin + 16 H2O + 16 ATP + dinitrogen <-> 2 NH4(+) + 8 oxidized ferredoxin + 16 ADP + 16 phosphate + H2  (intracellular)
   Genes: HPLT_05790

9. ethylnitronate:oxygen 2-oxidoreductase (nitrite-forming) (MNXR59104_i), EC 1.13.12.16
   H(+) + nitrite + H2O + flavin mononucleotide + acetaldehyde <-> FMNH2 + nitroethane + dioxygen  (intracellular)
   Genes: HPLT_03900

10. carbonate hydro-lyase (carbon-dioxide-forming) (MNXR2856_i), EC 1.6.5.4, 4.2.1.1
   H(+) + bicarbonate <-> CO(2) + H2O  (intracellular)
   Genes: HPLT_00020 or HPLT_05930

Genes: HPLT_05315, HPLT_03350, HPLT_02535, HPLT_06195, HPLT_03900, HPLT_00020, HPLT_05930, HPLT_05790